# Starch and sucrose metabolism - Paenarthrobacter sp. R1
KEGG pathway phrz00500
Organism: Paenarthrobacter sp. R1 (Prokaryotes > Bacteria > Actinomycetota > Paenarthrobacter)
The steps and any description are KEGG's general ones. This genome's genes are matched to them by orthology.
Only part of this genome's gene assignments is listed here.
Class: Metabolism > Carbohydrate metabolism

Trehalose biosynthesis, D-glucose-1P => trehalose (module M00565, partly present)
1. D-Glucose 1-phosphate => ADP-glucose. ATP + D-Glucose 1-phosphate <=> Diphosphate + ADP-glucose (R00948, EC 2.7.7.27). Catalysed by glucose-1-phosphate adenylyltransferase: glgC (QN084_22095).
2. ADP-glucose => Amylose. Reaction R02421.
3. Amylose <=> Starch (R02110, EC 2.4.1.18). Catalysed by 1,4-alpha-glucan branching enzyme: QN084_16050.
4. Starch => Maltodextrin. Starch + n H2O <=> (n+1) Maltodextrin (R11261, EC 3.2.1.68). Catalysed by isoamylase: glgX (QN084_01010), glgX (QN084_04355).
5. Maltodextrin <=> 1-alpha-D-[(1->4)-alpha-D-Glucosyl](n-1)-alpha-D-glucopyranoside (R01824, EC 5.4.99.15). Catalysed by (1->4)-alpha-D-glucan 1-alpha-D-glucosylmutase: treY (QN084_04350).
6. 1-alpha-D-[(1->4)-alpha-D-Glucosyl](n-1)-alpha-D-glucopyranoside => alpha,alpha-Trehalose. 1-alpha-D-[(1->4)-alpha-D-Glucosyl](n-1)-alpha-D-glucopyranoside + H2O <=> alpha,alpha-Trehalose + Maltodextrin (R11256, EC 3.2.1.141). Catalysed by maltooligosyltrehalose trehalohydrolase: treZ (QN084_04345).

Glycogen degradation, glycogen => glucose-6P (module M00855, partly present)
1. Starch => D-Glucose 1-phosphate. Starch + Orthophosphate <=> Amylose + D-Glucose 1-phosphate (R02111, EC 2.4.1.1). Catalysed by glycogen phosphorylase: glgP (QN084_16035); glycogen debranching enzyme: glgX (QN084_16010).
2. D-Glucose 1-phosphate <=> D-Glucose 6-phosphate (R08639, EC 5.4.2.2). Catalysed by phosphoglucomutase: pgm (QN084_11175).

Further reactions
  D-Glucose 1-phosphate => UDP-glucose. UTP + D-Glucose 1-phosphate <=> Diphosphate + UDP-glucose (R00289, EC 2.7.7.9). Catalysed by UTP--glucose-1-phosphate uridylyltransferase: galU (QN084_04155).
  D-Glucose => D-Glucose 6-phosphate. ATP + D-Glucose <=> ADP + D-Glucose 6-phosphate (R00299, EC 2.7.1.2). Catalysed by glucokinase: QN084_15220, QN084_18585, QN084_19620, QN084_20445.
  D-Glucose 6-phosphate <=> D-Fructose 6-phosphate (R00771, EC 5.3.1.9). Catalysed by glucose-6-phosphate isomerase: QN084_21900.
  UDP-glucose + D-Glucose 6-phosphate => alpha,alpha'-Trehalose 6-phosphate. UDP-glucose + alpha-D-Glucose 6-phosphate <=> UDP + alpha,alpha'-Trehalose 6-phosphate (R02737, EC 2.4.1.15). Catalysed by trehalose 6-phosphate synthase: QN084_16120.
  alpha,alpha'-Trehalose 6-phosphate => alpha,alpha-Trehalose. alpha,alpha'-Trehalose 6-phosphate + H2O <=> alpha,alpha-Trehalose + Orthophosphate (R02778, EC 3.1.3.12). Catalysed by trehalose 6-phosphate phosphatase: otsB (QN084_16115).
  D-Glucose 1-phosphate + ADP-glucose => alpha-Maltose 1-phosphate. ADP-glucose + D-Glucose 1-phosphate <=> ADP + alpha-Maltose 1-phosphate (R11530, EC 2.4.1.342). Catalysed by alpha-maltose-1-phosphate synthase: glgA (QN084_22100).
  alpha-Maltose 1-phosphate => Amylose. alpha-Maltose 1-phosphate + Amylose(n) <=> Orthophosphate + Amylose(n+2) (R09994, EC 2.4.99.16). Catalysed by starch synthase (maltosyl-transferring): QN084_16040.
  Cellobiose => D-Glucose. Cellobiose + H2O <=> 2 D-Glucose (R00306, EC 3.2.1.21). Catalysed by beta-glucosidase: QN084_14550; beta-glucosidase: QN084_04640.
  6-Phospho-beta-D-glucosyl-(1,4)-D-glucose => D-Glucose 6-phosphate + D-Glucose. 6-Phospho-beta-D-glucosyl-(1,4)-D-glucose + H2O <=> D-Glucose + D-Glucose 6-phosphate (R00839, EC 3.2.1.86). Catalysed by 6-phospho-beta-glucosidase: QN084_04315.
  Cellodextrin => Cellobiose + D-Glucose. Cellodextrin + (n-2) H2O <=> (n-2) D-Glucose + Cellobiose (R02887, EC 3.2.1.21). Catalysed by beta-glucosidase: QN084_14550; beta-glucosidase: QN084_04640.
  Starch <=> Dextrin + Maltose (R02112, EC 3.2.1.1). Catalysed by maltose alpha-D-glucosyltransferase / alpha-amylase: treS (QN084_16045).
  Maltose => D-Glucose. Maltose + H2O <=> 2 D-Glucose (R00028, EC 3.2.1.20). Catalysed by alpha-glucosidase: QN084_04915.
  Maltose <=> alpha,alpha-Trehalose (R01557, EC 5.4.99.16). Catalysed by maltose alpha-D-glucosyltransferase / alpha-amylase: treS.
  Maltodextrin => Maltose. Maltodextrin + H2O <=> Maltose (R11262, EC 3.2.1.1). Catalysed by maltose alpha-D-glucosyltransferase / alpha-amylase: treS.
  Sucrose => D-Glucose + D-Fructose. Sucrose + H2O <=> D-Fructose + D-Glucose (R00801, EC 3.2.1.20, 3.2.1.26). Catalysed by alpha-glucosidase: QN084_04915; beta-fructofuranosidase: QN084_05365, QN084_14365.
  D-Fructose => D-Fructose 6-phosphate. ATP + D-Fructose <=> ADP + D-Fructose 6-phosphate (R00760, EC 2.7.1.4). Catalysed by fructokinase: QN084_09325, QN084_11085, QN084_13730.
  Sucrose 6-phosphate => D-Fructose + D-Glucose 6-phosphate. Sucrose 6-phosphate + H2O <=> D-Fructose + D-Glucose 6-phosphate (R03921, EC 3.2.1.26). Catalysed by beta-fructofuranosidase: QN084_05365, QN084_14365.
  Sucrose => Levan + D-Glucose. D-Glucose + Levan <=> Sucrose + Levan (R05140, EC 2.4.1.10). Catalysed by levansucrase: QN084_18285.
  beta-D-Glucoside => D-Glucose. beta-D-Glucoside + H2O <=> D-Glucose + ROH (R03527, EC 3.2.1.21). Catalysed by beta-glucosidase: QN084_14550; beta-glucosidase: QN084_04640.
